A KEGG organism pathway
Organism: Cupriavidus necator N-1 (Prokaryotes > Bacteria > Betaproteobacteria > Cupriavidus)
Projected from a reference pathway through KEGG orthologs, so not all of it need apply to this organism.

Reaction sequence 1:
1. D-Fructose 6-phosphate => D-Glucosamine 6-phosphate. L-Glutamine + D-Fructose 6-phosphate <=> L-Glutamate + D-Glucosamine 6-phosphate (R00768, EC 2.6.1.16). Catalysed by glutamine---fructose-6-phosphate transaminase (isomerizing): glmS (CNE_1c02600), nagB (CNE_1c03280).
2. D-Glucosamine 6-phosphate => alpha-D-Glucosamine 1-phosphate. alpha-D-Glucosamine 1-phosphate <=> D-Glucosamine 6-phosphate (R02060, EC 5.4.2.10). Catalysed by phosphoglucosamine mutase: glmM (CNE_1c23540).
3. alpha-D-Glucosamine 1-phosphate => N-Acetyl-alpha-D-glucosamine 1-phosphate. Acetyl-CoA + alpha-D-Glucosamine 1-phosphate <=> CoA + N-Acetyl-alpha-D-glucosamine 1-phosphate (R05332, EC 2.3.1.157). Catalysed by bifunctional UDP-N-acetylglucosamine pyrophosphorylase / glucosamine-1-phosphate N-acetyltransferase: gluM (CNE_1c02590).
4. N-Acetyl-alpha-D-glucosamine 1-phosphate => UDP-N-acetyl-alpha-D-glucosamine. UTP + N-Acetyl-alpha-D-glucosamine 1-phosphate <=> Diphosphate + UDP-N-acetyl-alpha-D-glucosamine (R00416, EC 2.7.7.23). Catalysed by bifunctional UDP-N-acetylglucosamine pyrophosphorylase / glucosamine-1-phosphate N-acetyltransferase: gluM.
5. UDP-N-acetyl-alpha-D-glucosamine => UDP-N-acetyl-3-(1-carboxyvinyl)-D-glucosamine. Phosphoenolpyruvate + UDP-N-acetyl-alpha-D-glucosamine <=> UDP-N-acetyl-3-(1-carboxyvinyl)-D-glucosamine + Orthophosphate (R00660, EC 2.5.1.7). Catalysed by UDP-N-acetylglucosamine 1-carboxyvinyltransferase: murA (CNE_1c33590).
6. UDP-N-acetyl-3-(1-carboxyvinyl)-D-glucosamine => UDP-N-acetylmuramate. UDP-N-acetylmuramate + NAD+ <=> UDP-N-acetyl-3-(1-carboxyvinyl)-D-glucosamine + NADH + H+ (R03191, EC 1.3.1.98). Catalysed by UDP-N-acetylmuramate dehydrogenase: murB (CNE_1c30170), murB (CNE_BB1p03170). Alternatively: UDP-N-acetylmuramate + NADP+ <=> UDP-N-acetyl-3-(1-carboxyvinyl)-D-glucosamine + NADPH + H+ (R03192, EC 1.3.1.98). Catalysed by UDP-N-acetylmuramate dehydrogenase: murB.

Reaction sequence 2:
1. Sedoheptulose 7-phosphate <=> D-glycero-beta-D-manno-Heptose 7-phosphate (R05645, EC 5.3.1.28). Catalysed by D-sedoheptulose 7-phosphate isomerase: gmhA (CNE_1c35280).
2. D-glycero-beta-D-manno-Heptose 7-phosphate => D-glycero-beta-D-manno-Heptose 1,7-bisphosphate. ATP + D-glycero-beta-D-manno-Heptose 7-phosphate <=> ADP + D-glycero-beta-D-manno-Heptose 1,7-bisphosphate (R05646, EC 2.7.1.167). Catalysed by D-glycero-beta-D-manno-heptose-7-phosphate kinase: hldA (CNE_1c08160).
3. D-glycero-beta-D-manno-Heptose 1,7-bisphosphate => D-glycero-beta-D-manno-Heptose 1-phosphate. D-glycero-beta-D-manno-Heptose 1,7-bisphosphate + H2O <=> D-glycero-beta-D-manno-Heptose 1-phosphate + Orthophosphate (R05647, EC 3.1.3.82). Catalysed by D-glycero-D-manno-heptose 1,7-bisphosphate phosphatase: gmhB (CNE_1c05420).
4. D-glycero-beta-D-manno-Heptose 1-phosphate => ADP-D-glycero-beta-D-manno-heptose. ATP + D-glycero-beta-D-manno-Heptose 1-phosphate <=> Diphosphate + ADP-D-glycero-beta-D-manno-heptose (R05644, EC 2.7.7.70). Catalysed by D-glycero-beta-D-manno-heptose 1-phosphate adenylyltransferase: hldE (CNE_1c01290).
5. ADP-D-glycero-beta-D-manno-heptose <=> ADP-L-glycero-beta-D-manno-heptose (R05176, EC 5.1.3.20). Catalysed by ADP-L-glycero-D-manno-heptose 6-epimerase: hldD (CNE_1c08170).

Reaction sequence 3:
1. D-Glucose 1-phosphate => dTDP-glucose. dTTP + D-Glucose 1-phosphate <=> Diphosphate + dTDP-glucose (R02328, EC 2.7.7.24). Catalysed by glucose-1-phosphate thymidylyltransferase: rfbA (CNE_1c28570).
2. dTDP-glucose => dTDP-4-oxo-6-deoxy-D-glucose. dTDP-glucose <=> dTDP-4-oxo-6-deoxy-D-glucose + H2O (R06513, EC 4.2.1.46). Catalysed by dTDP-glucose 4,6-dehydratase: rfbB2 (CNE_1c28590).
3. dTDP-4-oxo-6-deoxy-D-glucose <=> dTDP-4-dehydro-beta-L-rhamnose (R06514, EC 5.1.3.13). Catalysed by dTDP-4-dehydrorhamnose 3,5-epimerase: rmlC (CNE_1c28560).
4. dTDP-4-dehydro-beta-L-rhamnose => dTDP-L-rhamnose. dTDP-L-rhamnose + NADP+ <=> dTDP-4-dehydro-beta-L-rhamnose + NADPH + H+ (R02777, EC 1.1.1.133). Catalysed by dTDP-4-dehydrorhamnose reductase: rfbD2 (CNE_1c28580).

Reaction sequence 4:
1. UDP-N-acetyl-alpha-D-glucosamine => UDP-N-acetyl-2-amino-2-deoxy-D-glucuronate. UDP-N-acetyl-alpha-D-glucosamine + 2 NAD+ + H2O <=> UDP-N-acetyl-2-amino-2-deoxy-D-glucuronate + 2 NADH + 2 H+ (R00421, EC 1.1.1.136). Catalysed by UDP-N-acetyl-D-glucosamine/UDP-N-acetyl-D-galactosamine dehydrogenase: vipA (CNE_2c00250).
2. UDP-N-acetyl-2-amino-2-deoxy-D-glucuronate <=> UDP-N-acetyl-D-galactosaminuronic acid (R08706, EC 5.1.3.45). Catalysed by UDP-N-acetylglucosamine/UDP-N-acetyl-alpha-D-glucosaminouronate 4-epimerase: vipB (CNE_2c00240).
3. From the substrate of step 1: UDP-N-acetyl-alpha-D-glucosamine <=> UDP-N-acetyl-D-galactosamine (R00418, EC 5.1.3.7). Catalysed by UDP-N-acetylglucosamine/UDP-N-acetyl-alpha-D-glucosaminouronate 4-epimerase: vipB.
4. UDP-N-acetyl-D-galactosamine => UDP-N-acetyl-D-galactosaminuronic acid. UDP-N-acetyl-D-galactosamine + 2 NAD+ + H2O <=> UDP-N-acetyl-D-galactosaminuronic acid + 2 NADH + 2 H+ (R06894, EC 1.1.1.-). Catalysed by UDP-N-acetyl-D-glucosamine/UDP-N-acetyl-D-galactosamine dehydrogenase: vipA.

Reaction sequence 5:
1. 1,6-Anhydro-N-acetyl-beta-muramate => N-Acetylmuramic acid 6-phosphate. ATP + 1,6-Anhydro-N-acetyl-beta-muramate + H2O <=> ADP + N-Acetylmuramic acid 6-phosphate (R12755, EC 2.7.1.170). Catalysed by anhydro-N-acetylmuramic acid kinase: anmK (CNE_1c05100).
2. N-Acetylmuramic acid 6-phosphate => N-Acetylmuramate. N-Acetylmuramic acid 6-phosphate + H2O <=> N-Acetylmuramate + Orthophosphate (R11785, EC 3.1.3.105). Catalysed by N-acetyl-D-muramate 6-phosphate phosphatase: gph2 (CNE_1c07980).
3. N-Acetylmuramate => N-Acetylmuramic acid alpha-1-phosphate. N-Acetylmuramate + ATP <=> N-Acetylmuramic acid alpha-1-phosphate + ADP (R11024, EC 2.7.1.221). Catalysed by N-acetylmuramate 1-kinase: CNE_1c05320.
4. N-Acetylmuramic acid alpha-1-phosphate => UDP-N-acetylmuramate. N-Acetylmuramic acid alpha-1-phosphate + UTP <=> UDP-N-acetylmuramate + Diphosphate (R11025, EC 2.7.7.99). Catalysed by N-acetyl-alpha-D-muramate 1-phosphate uridylyltransferase: CNE_1c05290.

Reaction sequence 6:
1. alpha-D-Glucose => alpha-D-Glucose 6-phosphate. ATP + alpha-D-Glucose <=> ADP + alpha-D-Glucose 6-phosphate (R01786, EC 2.7.1.2). Catalysed by glucokinase: glk (CNE_2c24740).
2. alpha-D-Glucose 6-phosphate => D-Glucose 1-phosphate. D-Glucose 1-phosphate <=> alpha-D-Glucose 6-phosphate (R00959, EC 5.4.2.2). Catalysed by phosphomannomutase / phosphoglucomutase: manB (CNE_1c28230).
3. D-Glucose 1-phosphate => UDP-glucose. UTP + D-Glucose 1-phosphate <=> Diphosphate + UDP-glucose (R00289, EC 2.7.7.9). Catalysed by UTP--glucose-1-phosphate uridylyltransferase: gtaB (CNE_1c26490), gtaB (CNE_2c13890).

Reaction sequence 7:
1. D-Fructose 6-phosphate <=> D-Mannose 6-phosphate. D-Mannose 6-phosphate <=> D-Fructose 6-phosphate (R00772, EC 5.3.1.8). Catalysed by mannose-1-phosphate guanylyltransferase / mannose-6-phosphate isomerase: manC (CNE_1c28550), manC (CNE_2c14060).
2. D-Mannose 6-phosphate <=> D-Mannose 1-phosphate (R01818, EC 5.4.2.8). Catalysed by phosphomannomutase / phosphoglucomutase: manB.
3. D-Mannose 1-phosphate => GDP-mannose. GTP + D-Mannose 1-phosphate <=> Diphosphate + GDP-mannose (R00885, EC 2.7.7.13). Catalysed by mannose-1-phosphate guanylyltransferase / mannose-6-phosphate isomerase: manC.

Reaction sequence 8:
1. GDP-mannose => GDP-4-dehydro-6-deoxy-D-mannose. GDP-mannose <=> GDP-4-dehydro-6-deoxy-D-mannose + H2O (R00888, EC 4.2.1.47). Catalysed by GDPmannose 4,6-dehydratase: rfbD (CNE_2c14050).
2. GDP-4-dehydro-6-deoxy-D-mannose => GDP-L-fucose. GDP-L-fucose + NADP+ <=> GDP-4-dehydro-6-deoxy-D-mannose + NADPH + H+ (R05692, EC 1.1.1.271). Catalysed by GDP-L-fucose synthase: fcl (CNE_2c14040).

Reaction sequence 9 (genes listed for only part of it):
1. D-Ribulose 5-phosphate => D-Arabinose 5-phosphate. D-Arabinose 5-phosphate <=> D-Ribulose 5-phosphate (R01530, EC 5.3.1.13). Catalysed by arabinose-5-phosphate isomerase: kefB1 (CNE_1c04070).
2. D-Arabinose 5-phosphate => 3-Deoxy-D-manno-octulosonate 8-phosphate. 3-Deoxy-D-manno-octulosonate 8-phosphate + Orthophosphate <=> Phosphoenolpyruvate + D-Arabinose 5-phosphate + H2O (R03254, EC 2.5.1.55). Catalysed by 2-dehydro-3-deoxyphosphooctonate aldolase (KDO 8-P synthase): kdsA (CNE_1c11320).
3. 3-Deoxy-D-manno-octulosonate 8-phosphate => 3-Deoxy-D-manno-octulosonate. Reaction R03350. No gene is listed for this step.
4. 3-Deoxy-D-manno-octulosonate => CMP-3-deoxy-D-manno-octulosonate. CTP + 3-Deoxy-D-manno-octulosonate <=> Diphosphate + CMP-3-deoxy-D-manno-octulosonate (R03351, EC 2.7.7.38). Catalysed by 3-deoxy-manno-octulosonate cytidylyltransferase (CMP-KDO synthetase): kdsB (CNE_1c06310).

Reaction sequence 10 (genes listed for only part of it):
1. Sedoheptulose 7-phosphate <=> D-glycero-alpha-D-manno-Heptose 7-phosphate (R09769, EC 5.3.1.28). Catalysed by D-sedoheptulose 7-phosphate isomerase: gmhA.
2. D-glycero-alpha-D-manno-Heptose 7-phosphate => D-glycero-alpha-D-manno-Heptose 1,7-bisphosphate. Reaction R09770. No gene is listed for this step.
3. D-glycero-alpha-D-manno-Heptose 1,7-bisphosphate => D-glycero-alpha-D-manno-Heptose 1-phosphate. D-glycero-alpha-D-manno-Heptose 1,7-bisphosphate + H2O <=> D-glycero-alpha-D-manno-Heptose 1-phosphate + Orthophosphate (R09771, EC 3.1.3.83). Catalysed by D-glycero-D-manno-heptose 1,7-bisphosphate phosphatase: gmhB.
4. D-glycero-alpha-D-manno-Heptose 1-phosphate => GDP-D-glycero-alpha-D-manno-heptose. Reaction R09772. No gene is listed for this step.

Further reactions:
* CDP-4-dehydro-6-deoxy-D-glucose => CDP-4-dehydro-3,6-dideoxy-D-glucose. CDP-4-dehydro-3,6-dideoxy-D-glucose + NAD+ + H2O <=> CDP-4-dehydro-6-deoxy-D-glucose + NADH + H+ (R03391, EC 1.17.1.1). Catalysed by CDP-4-dehydro-6-deoxyglucose reductase, E3: ascD (CNE_1c29780), ascD (CNE_2c18330), ascD1 (CNE_BB1p05800), ascD2 (CNE_BB1p11830), ascD3 (CNE_BB1p13120).
* CDP-4-dehydro-6-deoxy-D-glucose => CDP-4-dehydro-3,6-dideoxy-D-glucose. CDP-4-dehydro-3,6-dideoxy-D-glucose + NADP+ + H2O <=> CDP-4-dehydro-6-deoxy-D-glucose + NADPH + H+ (R03392, EC 1.17.1.1). Catalysed by CDP-4-dehydro-6-deoxyglucose reductase, E3: ascD, ascD1, ascD2, ascD3.
* UDP-glucose => UDP-glucuronate. UDP-glucose + H2O + 2 NAD+ <=> UDP-glucuronate + 2 NADH + 2 H+ (R00286, EC 1.1.1.22). Catalysed by UDPglucose 6-dehydrogenase: ugd (CNE_1c08150).
* UDP-N-acetyl-alpha-D-glucosamine <=> UDP-N-acetyl-D-mannosamine (R00420, EC 5.1.3.14). Catalysed by UDP-N-acetylglucosamine 2-epimerase (non-hydrolysing): wecB1 (CNE_1c28500), wecB2 (CNE_1c29640).
* UDP-glucose <=> UDP-alpha-D-galactose (R00291, EC 5.1.3.2). Catalysed by UDP-glucose 4-epimerase: galE (CNE_2c02160).
* alpha-D-Glucose 6-phosphate <=> D-Fructose 6-phosphate (R13199, EC 5.3.1.9). Catalysed by glucose-6-phosphate isomerase: pgi1 (CNE_1c03310), pgi3 (CNE_1c15270), pgi (CNE_2c15010).
* N-Acetyl-D-glucosamine => N-Acetyl-alpha-D-glucosamine 1-phosphate. N-Acetyl-D-glucosamine + ATP <=> N-Acetyl-alpha-D-glucosamine 1-phosphate + ADP (R08968, EC 2.7.1.162, 2.7.1.-). Catalysed by N-acetylmuramate 1-kinase: CNE_1c05320.
* D-Fructose => D-Fructose 6-phosphate. ATP + D-Fructose <=> ADP + D-Fructose 6-phosphate (R00760, EC 2.7.1.4). Catalysed by fructokinase: frcK (CNE_2c15020).

This pathway is Biosynthesis of nucleotide sugars - Cupriavidus necator N-1.
KEGG pathway cnc01250
Class: Pathway map

Modules complete in this genome:
* ADP-LDmanHep biosynthesis, sedoheptulose-7P => ADP-LDmanHep (M00064)
* UDP-Glc biosynthesis, Glc => UDP-Glc (M00549)
* dTDP-L-Rha biosynthesis, Glc-1P => dTDP-L-Rha (M00793)
* UDP-GlcNAc biosynthesis, prokaryotes, Fru-6P => UDP-GlcNAc (M00909)
* UDP-MurNAc biosynthesis, Fru-6P => UDP-MurNAc (M00995)
* GDP-L-Fuc biosynthesis, GDP-Man => GDP-L-Fuc (M01016)
* UDP-GalNAcA biosynthesis, UDP-GlcNAc => UDP-GalNAcA (M01036)
* UDP-MurNAc biosynthesis, anhMurNAc => UDP-MurNAc (M00996)
* GDP-Man biosynthesis, Fru-6P => GDP-Man (M01000)
